Lipoic acid metabolism in Staphylococcus condimenti
Subsystem of 70255.15 (emmamglass/ProbioticsAndWomensHealth), a genome-scale metabolic model of Staphylococcus condimenti. It holds 3 reactions and 4 genes.
The model file names no subsystems; reactions are grouped by the subsystem or pathway that their identifiers have in BiGG, VMH, KEGG or MetaCyc, so a group may be only a fragment of its pathway.
The model names genes by KEGG entries, such as chy:CHY_0495. These are probably homologs, not this organism's own genes.

- ATP + (R)-Lipoic acid → PPi + Lipoyl-AMP in the cytosol. ATP:lipoate adenylyltransferase (EC 2.7.7.63), encoded by chy:CHY_0495 or scv:A4G25_04710 or elm:ELI_1701.
- Lipoyl-AMP + Apoprotein ⇌ Protein N6-(lipoyl)lysine + AMP + 2 H+ in the cytosol. rxn07585 (EC 2.7.7.63), encoded by chy:CHY_0495 or scv:A4G25_04710 or elm:ELI_1701.
- Apoprotein + Octanoyl-ACP ⇌ Protein N6-(octanoyl)lysine + H+ + ACP in the cytosol. octanoyl-[acp]:protein N6-octanoyltransferase (EC 2.3.1.181), encoded by bdo:EL88_08185.

Genes: chy:CHY_0495, scv:A4G25_04710, elm:ELI_1701, bdo:EL88_08185